# Metabolic pathways - Apteryx rowi (Okarito brown kiwi) (part 4 of 13)
KEGG pathway arow01100
Organism: Apteryx rowi (Okarito brown kiwi) (Eukaryotes > Animals > Birds > Palaeognathae)
Genes are placed on KEGG's reference pathway by orthology. The organism may not use every step.

[Guanine ribonucleotide degradation, GMP => Urate (module M00959, complete in this genome)]
(4) Xanthine <=> Urate. Reaction R02103 (XDH), as in step 7 of module M00958. Alternatively: Reaction R02107 (XDH), as in step 7 of module M00958.

[CMP-Neu5Ac/Neu5Gc biosynthesis, animals, UDP-GlcNAc => CMP-Neu5Ac => CMP-Neu5Gc (module M00955, complete in this genome)]
(1) UDP-N-acetyl-alpha-D-glucosamine <=> N-Acetyl-D-mannosamine. UDP-N-acetyl-alpha-D-glucosamine + H2O <=> N-Acetyl-D-mannosamine + UDP (R00414, EC 3.2.1.183). Catalysed by bifunctional UDP-N-acetylglucosamine 2-epimerase / N-acetylmannosamine kinase: GNE (112968982).
(2) N-Acetyl-D-mannosamine <=> N-Acetyl-D-mannosamine 6-phosphate. ATP + N-Acetyl-D-mannosamine <=> ADP + N-Acetyl-D-mannosamine 6-phosphate (R02705, EC 2.7.1.60). Catalysed by bifunctional UDP-N-acetylglucosamine 2-epimerase / N-acetylmannosamine kinase: GNE.
(3) N-Acetyl-D-mannosamine 6-phosphate <=> N-Acetylneuraminate 9-phosphate. N-Acetylneuraminate 9-phosphate + Orthophosphate <=> N-Acetyl-D-mannosamine 6-phosphate + Phosphoenolpyruvate + H2O (R04435, EC 2.5.1.56, 2.5.1.57). Catalysed by sialic acid synthase: NANS (112968978).
(4) N-Acetylneuraminate 9-phosphate <=> N-Acetylneuraminate. N-Acetylneuraminate 9-phosphate + H2O <=> N-Acetylneuraminate + Orthophosphate (R01805, EC 3.1.3.29). Catalysed by N-acylneuraminate-9-phosphatase: NANP (112973406).
(5) N-Acetylneuraminate <=> CMP-N-acetylneuraminate. CTP + N-Acetylneuraminate <=> Diphosphate + CMP-N-acetylneuraminate (R01117, EC 2.7.7.43). Catalysed by N-acylneuraminate/3-deoxy-D-glycero-D-galacto-nononate cytidylyltransferase: CMAS (112966587).
(6) CMP-N-acetylneuraminate <=> CMP-N-glycoloylneuraminate. Reaction R01115. No gene is listed for this step.

[C19-Steroid hormone biosynthesis, pregnenolone => testosterone => dihydrotestosterone (module M00976, complete in this genome)]
(1) Pregnenolone <=> 17alpha-Hydroxypregnenolone. Reaction R03783 (112967993), as in step 1 of module M00110.
(2) 17alpha-Hydroxypregnenolone <=> Dehydroepiandrosterone. Reaction R08517 (112967993), as in step 2 of module M00110.
(3) Dehydroepiandrosterone <=> Androstenedione. Reaction R01837 (112963963), as in step 3 of module M00110.
(4) Androstenedione <=> Testosterone. Testosterone + NAD+ <=> Androstenedione + NADH + H+ (R01836, EC 1.1.1.239). Catalysed by 17beta-estradiol 17-dehydrogenase / 3alpha(17beta)-hydroxysteroid dehydrogenase (NAD+): HSD17B2 (112963132); 17beta-estradiol 17-dehydrogenase / all-trans-retinol dehydrogenase (NAD+) / 3alpha(17beta)-hydroxysteroid dehydrogenase (NAD+): 112962016.
(5) Testosterone <=> Dihydrotestosterone. Dihydrotestosterone + NADP+ <=> Testosterone + NADPH + H+ (R02497, EC 1.3.1.22). Catalysed by 3-oxo-5-alpha-steroid 4-dehydrogenase 1: SRD5A1 (112978443); 3-oxo-5-alpha-steroid 4-dehydrogenase 2: SRD5A2 (112973964); 3-oxo-5-alpha-steroid 4-dehydrogenase 3 / polyprenol reductase: SRD5A3 (112975832).

[Thyroid hormone biosynthesis, tyrosine => triiodothyronine/thyroxine (module M00043, complete in this genome)]
(1) L-Tyrosine <=> 3-Iodo-L-tyrosine. Hydroiodic acid + 3-Iodo-L-tyrosine <=> Iodine + L-Tyrosine (R03539, EC 1.11.1.8). Catalysed by thyroid peroxidase: TPO (112973093).
(2) 3-Iodo-L-tyrosine <=> 3,5-Diiodo-L-tyrosine. Hydroiodic acid + 3,5-Diiodo-L-tyrosine <=> 3-Iodo-L-tyrosine + Iodine (R03973, EC 1.11.1.8). Catalysed by thyroid peroxidase: TPO.
(3) 3,5-Diiodo-L-tyrosine <=> Triiodothyronine. 3-Iodo-L-tyrosine + 3,5-Diiodo-L-tyrosine + Hydrogen peroxide <=> Triiodothyronine + Dehydroalanine + 2 H2O (R03953, EC 1.11.1.8). Catalysed by thyroid peroxidase: TPO.
(4) From the product of step 2: 3,5-Diiodo-L-tyrosine <=> Thyroxine. 2 3,5-Diiodo-L-tyrosine + Hydrogen peroxide <=> Thyroxine + Dehydroalanine + 2 H2O (R03208, EC 1.11.1.8). Catalysed by thyroid peroxidase: TPO.

[Methionine degradation (module M00035, complete in this genome)]
(1) L-Methionine <=> S-Adenosyl-L-methionine. Reaction R00177 (MAT2A, 112972263, MAT2B, MAT1A), as in step 1 of module M00034.
(2) S-Adenosyl-L-methionine <=> S-Adenosyl-L-homocysteine. S-Adenosyl-L-methionine + DNA cytosine <=> S-Adenosyl-L-homocysteine + 5-Methylcytosine in DNA (R04858, EC 2.1.1.37). Catalysed by DNA (cytosine-5)-methyltransferase 1: DNMT1 (112976961); DNA (cytosine-5)-methyltransferase 3: DNMT3A (112962472).
(3) S-Adenosyl-L-homocysteine <=> L-Homocysteine. S-Adenosyl-L-homocysteine + H2O <=> Adenosine + L-Homocysteine (R00192, EC 3.13.2.1). Catalysed by adenosylhomocysteinase: AHCYL1 (112961466), AHCY (112974648), AHCYL2 (112978065).
(4) L-Serine + L-Homocysteine <=> L-Cystathionine. L-Serine + L-Homocysteine <=> L-Cystathionine + H2O (R01290, EC 4.2.1.22). Catalysed by cystathionine beta-synthase: 112968438, 112968451.

[Adenine ribonucleotide biosynthesis, IMP => ADP,ATP (module M00049, complete in this genome)]
(1) IMP <=> N6-(1,2-Dicarboxyethyl)-AMP. GTP + IMP + L-Aspartate <=> GDP + Orthophosphate + N6-(1,2-Dicarboxyethyl)-AMP (R01135, EC 6.3.4.4). Catalysed by adenylosuccinate synthase: 112961308, ADSS1 (112970973), ADSS2 (112973861).
(2) N6-(1,2-Dicarboxyethyl)-AMP <=> AMP. N6-(1,2-Dicarboxyethyl)-AMP <=> Fumarate + AMP (R01083, EC 4.3.2.2). Catalysed by adenylosuccinate lyase: ADSL (112965752).
(3) AMP => ADP. ATP + AMP <=> 2 ADP (R00127, EC 2.7.4.3). Catalysed by adenylate kinase: AK1 (112963041), AK8 (112964240), AK4 (112970314), AK7 (112972644), AK2 (112975577), AK5 (112976038); adenylate kinase: AK6 (112974630); adenylate/nucleoside-diphosphate kinase: AK9. Alternatively: Nucleoside triphosphate + AMP <=> NDP + ADP (R00333, EC 2.7.4.10). Catalysed by nucleoside-triphosphate--adenylate kinase: AK3 (112974525).
(4) ADP <=> ATP. ATP + NDP <=> ADP + Nucleoside triphosphate (R00331, EC 2.7.4.6). Catalysed by nucleoside-diphosphate kinase: NME3, NME4, NME6, NME7, 112977778, 112977811; adenylate/nucleoside-diphosphate kinase: AK9.

[Inositol phosphate metabolism, PI=> PIP2 => Ins(1,4,5)P3 => Ins(1,3,4,5)P4 (module M00130, complete in this genome)]
(1) 1-Phosphatidyl-D-myo-inositol <=> 1-Phosphatidyl-1D-myo-inositol 4-phosphate. ATP + 1-Phosphatidyl-D-myo-inositol <=> ADP + 1-Phosphatidyl-1D-myo-inositol 4-phosphate (R03361, EC 2.7.1.67). Catalysed by phosphatidylinositol 4-kinase A: PI4KA (112978429); phosphatidylinositol 4-kinase type 2: PI4K2A (112967963), PI4K2B (112968653); phosphatidylinositol 4-kinase B: PI4KB (112974549).
(2) 1-Phosphatidyl-1D-myo-inositol 4-phosphate <=> 1-Phosphatidyl-D-myo-inositol 4,5-bisphosphate. ATP + 1-Phosphatidyl-1D-myo-inositol 4-phosphate <=> ADP + 1-Phosphatidyl-D-myo-inositol 4,5-bisphosphate (R03469, EC 2.7.1.68). Catalysed by 1-phosphatidylinositol-4-phosphate 5-kinase: PIP5K1C (112967598), PIP5K1B (112969813), PIP5K1A (112974559); phosphatidylinositol-4-phosphate 5-kinase-like protein 1: PIP5KL1 (112963060).
(3) 1-Phosphatidyl-D-myo-inositol 4,5-bisphosphate <=> D-myo-Inositol 1,4,5-trisphosphate. 1-Phosphatidyl-D-myo-inositol 4,5-bisphosphate + H2O <=> D-myo-Inositol 1,4,5-trisphosphate + 1,2-Diacyl-sn-glycerol (R03435, EC 3.1.4.11). Catalysed by phosphatidylinositol phospholipase C, gamma-1: 112967901, PLCG1 (112971424); phosphatidylinositol phospholipase C, delta: PLCD1 (112969214), PLCD3 (112971120), PLCD4 (112972034); phosphatidylinositol phospholipase C, beta: PLCB1 (112965294), PLCB4 (112965307), PLCB2 (112969665); phosphatidylinositol phospholipase C, gamma-2: PLCG2 (112962495); phosphatidylinositol phospholipase C, epsilon: PLCE1 (112966501); phosphatidylinositol phospholipase C, zeta: PLCZ1 (112966615); phosphatidylinositol phospholipase C, eta: PLCH1 (112961982), PLCH2 (112975439).
(4) D-myo-Inositol 1,4,5-trisphosphate <=> 1D-myo-Inositol 1,3,4,5-tetrakisphosphate. ATP + D-myo-Inositol 1,4,5-trisphosphate <=> ADP + 1D-myo-Inositol 1,3,4,5-tetrakisphosphate (R03433, EC 2.7.1.127). Catalysed by 1D-myo-inositol-triphosphate 3-kinase: ITPKB (112963427), ITPKA (112978011).

[Melatonin biosynthesis, animals, tryptophan => serotonin => melatonin (module M00037, complete in this genome)]
(1) L-Tryptophan <=> 5-Hydroxy-L-tryptophan. Tetrahydrobiopterin + L-Tryptophan + Oxygen <=> 5-Hydroxy-L-tryptophan + Dihydrobiopterin + H2O (R01814, EC 1.14.16.4). Catalysed by tryptophan 5-monooxygenase: TPH2 (112964095), TPH1 (112972385).
(2) 5-Hydroxy-L-tryptophan <=> Serotonin. 5-Hydroxy-L-tryptophan <=> Serotonin + CO2 (R02701, EC 4.1.1.28). Catalysed by aromatic-L-amino-acid/L-tryptophan decarboxylase: DDC.
(3) Serotonin <=> N-Acetylserotonin. Acetyl-CoA + Serotonin <=> CoA + N-Acetylserotonin (R02911, EC 2.3.1.87). Catalysed by arylalkylamine N-acetyltransferase: AANAT (112977768).
(4) N-Acetylserotonin <=> Melatonin. S-Adenosyl-L-methionine + N-Acetylserotonin <=> S-Adenosyl-L-homocysteine + Melatonin (R03130, EC 2.1.1.4). Catalysed by acetylserotonin O-methyltransferase: ASMT (112968865).

[Histidine degradation, histidine => N-formiminoglutamate => glutamate (module M00045, complete in this genome)]
(1) L-Histidine <=> Urocanate. L-Histidine <=> Urocanate + Ammonia (R01168, EC 4.3.1.3). Catalysed by histidine ammonia-lyase: HAL (112966211).
(2) Urocanate <=> 4-Imidazolone-5-propanoate. 4-Imidazolone-5-propanoate <=> Urocanate + H2O (R02914, EC 4.2.1.49). Catalysed by urocanate hydratase: UROC1 (112976581).
(3) 4-Imidazolone-5-propanoate <=> N-Formimino-L-glutamate. 4-Imidazolone-5-propanoate + H2O <=> N-Formimino-L-glutamate (R02288, EC 3.5.2.7). Catalysed by imidazolonepropionase: AMDHD1 (112966203).
(4) N-Formimino-L-glutamate <=> N-Formyl-L-glutamate. Reaction R02286. No gene is listed for this step.
(5) N-Formyl-L-glutamate <=> L-Glutamate. Reaction R00525. No gene is listed for this step.
- Alternative to steps 4-5: N-Formimino-L-glutamate <=> L-Glutamate. 5-Formiminotetrahydrofolate + L-Glutamate <=> Tetrahydrofolate + N-Formimino-L-glutamate (R02287, EC 2.1.2.5). Catalysed by glutamate formiminotransferase / formiminotetrahydrofolate cyclodeaminase: FTCD (112975877).

[Glycine cleavage system (module M00621, complete in this genome)]
(1) Glycine + Lipoylprotein <=> [Protein]-S8-aminomethyldihydrolipoyllysine + CO2 (R03425, EC 1.4.4.2). Catalysed by glycine cleavage system P protein (glycine dehydrogenase): GLDC (112974539).
(2) [Protein]-S8-aminomethyldihydrolipoyllysine + Tetrahydrofolate <=> Dihydrolipoylprotein + 5,10-Methylenetetrahydrofolate + Ammonia (R04125, EC 2.1.2.10). Catalysed by glycine cleavage system T protein (aminomethyltransferase): AMT (112960583).
(3) Dihydrolipoylprotein <=> Lipoylprotein. Dihydrolipoylprotein + NAD+ <=> Lipoylprotein + NADH + H+ (R03815, EC 1.8.1.4). Catalysed by dihydrolipoyl dehydrogenase: DLD.
(4) From the substrate of step 2: Glycine + Tetrahydrofolate <=> Ammonia + 5,10-Methylenetetrahydrofolate. Glycine + Tetrahydrofolate + NAD+ <=> 5,10-Methylenetetrahydrofolate + Ammonia + CO2 + NADH + H+ (R01221, EC 1.4.1.27). Catalysed by glycine cleavage system P protein (glycine dehydrogenase): GLDC; dihydrolipoyl dehydrogenase: DLD; glycine cleavage system T protein (aminomethyltransferase): AMT; glycine cleavage system H protein: GCSH (112962750).

[Galactose degradation, Leloir pathway, galactose => alpha-D-glucose-1P (module M00632, complete in this genome)]
(1) D-Galactose <=> alpha-D-Galactose (R10619, EC 5.1.3.3). Catalysed by aldose 1-epimerase: GALM (112973159).
(2) alpha-D-Galactose <=> alpha-D-Galactose 1-phosphate. ATP + alpha-D-Galactose <=> ADP + alpha-D-Galactose 1-phosphate (R01092, EC 2.7.1.6). Catalysed by galactokinase: GALK1 (112977794).
(3) alpha-D-Galactose 1-phosphate + UDP-glucose <=> UDP-alpha-D-galactose + D-Glucose 1-phosphate. UDP-glucose + alpha-D-Galactose 1-phosphate <=> D-Glucose 1-phosphate + UDP-alpha-D-galactose (R00955, EC 2.7.7.12). Catalysed by UDPglucose--hexose-1-phosphate uridylyltransferase: GALT (112977968).
(4) UDP-alpha-D-galactose <=> UDP-glucose. UDP-glucose <=> UDP-alpha-D-galactose (R00291, EC 5.1.3.2). Catalysed by UDP-glucose 4-epimerase: GALE (112964390).

[Sulfoglycolipids biosynthesis, ceramide/1-alkyl-2-acylglycerol => sulfatide/seminolipid (module M00067, complete in this genome)]
(1) N-Acylsphingosine <=> Galactosylceramide. UDP-alpha-D-galactose + N-Acylsphingosine <=> UDP + Galactosylceramide (R01500, EC 2.4.1.47). Catalysed by ceramide galactosyltransferase: 112967517, 112974891, 112977284.
(2) Galactosylceramide <=> Sulfatide. 3'-Phosphoadenylyl sulfate + Galactosylceramide <=> Adenosine 3',5'-bisphosphate + Sulfatide (R04017, EC 2.8.2.11). Catalysed by galactosylceramide sulfotransferase: GAL3ST1 (112971304).
(3) New starting compound: 1-Alkyl-2-acylglycerol <=> Galactosyl-1-alkyl-2-acylglycerol. 1-Alkyl-2-acylglycerol + UDP-alpha-D-galactose <=> Galactosyl-1-alkyl-2-acylglycerol + UDP (R10804, EC 2.4.1.47). Catalysed by ceramide galactosyltransferase: 112967517, 112974891, 112977284.
(4) Galactosyl-1-alkyl-2-acylglycerol <=> Seminolipid. 3'-Phosphoadenylyl sulfate + Galactosyl-1-alkyl-2-acylglycerol <=> Adenosine 3',5'-bisphosphate + Seminolipid (R10805, EC 2.8.2.11). Catalysed by galactosylceramide sulfotransferase: GAL3ST1.

[Dermatan sulfate degradation (module M00076, complete in this genome)]
(1) Dermatan sulfate <=> (GalNAc)2 (GlcA)1 (LIdoA)1 (S)3. Reaction R07820. No gene is listed for this step.
(2) (GalNAc)2 (GlcA)1 (LIdoA)1 (S)3 <=> (GalNAc)2 (GlcA)1 (LIdoA)1 (S)2. G13041 + H2O <=> G13042 + Sulfate (R07821, EC 3.1.6.13). Catalysed by iduronate 2-sulfatase: IDS.
(3) (GalNAc)2 (GlcA)1 (LIdoA)1 (S)2 <=> (GalNAc)2 (GlcA)1 (S)2. G13042 + H2O <=> G12336 + L-Iduronic acid (R07822, EC 3.2.1.76). Catalysed by L-iduronidase: IDUA.
(4) (GalNAc)2 (GlcA)1 (S)2 <=> (GalNAc)2 (GlcA)1 (S)1. G12336 + H2O <=> G13043 + Sulfate (R07823, EC 3.1.6.12). Catalysed by arylsulfatase B: ARSB (112967353).
(5) (GalNAc)2 (GlcA)1 (S)1 <=> DWA-2. G13043 + H2O <=> DWA-2 + N-Acetylgalactosamine (R07824, EC 3.2.1.35). Catalysed by hyaluronoglucosaminidase: 112960470, 112966626, 112966627, 112968847, HYAL1 (112972976), HYAL2 (112972982), HYAL3 (112978498).

[Fatty acid biosynthesis, initiation (module M00082, complete in this genome)]
(1) Acetyl-CoA <=> Malonyl-CoA. ATP + Acetyl-CoA + HCO3- <=> ADP + Orthophosphate + Malonyl-CoA (R00742, EC 6.4.1.2). Catalysed by acetyl-CoA carboxylase / biotin carboxylase 2: ACACB (112963361); acetyl-CoA carboxylase / biotin carboxylase 1: ACACA (112973543).
(2) Malonyl-CoA <=> Malonyl-[acyl-carrier protein]. Malonyl-CoA + Acyl-carrier protein <=> CoA + Malonyl-[acyl-carrier protein] (R01626, EC 2.3.1.39, 2.3.1.85). Catalysed by [acyl-carrier-protein] S-malonyltransferase: MCAT (112967085); fatty acid synthase, animal type: FASN.
(3) From the substrate of step 1: Acetyl-CoA <=> Acetyl-[acyl-carrier protein]. Acetyl-CoA + Acyl-carrier protein <=> CoA + Acetyl-[acyl-carrier protein] (R01624, EC 2.3.1.85). Catalysed by fatty acid synthase, animal type: FASN.
(4) Acetyl-[acyl-carrier protein] + Malonyl-[acyl-carrier protein] <=> Acetoacetyl-[acp]. Reaction R04355 (FASN, OXSM), as in step 1 of module M00083.

[Triacylglycerol biosynthesis (module M00089, complete in this genome)]
(1) sn-Glycerol 3-phosphate <=> 1-Acyl-sn-glycerol 3-phosphate. sn-Glycerol 3-phosphate + Acyl-CoA <=> 1-Acyl-sn-glycerol 3-phosphate + CoA (R00851, EC 2.3.1.15). Catalysed by glycerol-3-phosphate O-acyltransferase 1/2: GPAM (112967996), GPAT2 (112971243); glycerol-3-phosphate O-acyltransferase 3/4: 112970692, 112970698, GPAT4 (112974180).
(2) 1-Acyl-sn-glycerol 3-phosphate <=> Phosphatidate. Phosphatidate + CoA <=> 1-Acyl-sn-glycerol 3-phosphate + Acyl-CoA (R02241, EC 2.3.1.51). Catalysed by lysophosphatidate acyltransferase: AGPAT2 (112964335), 112965042, 112965818, 112967117; lysocardiolipin and lysophospholipid acyltransferase: LCLAT1 (112975858); lysophospholipid acyltransferase 1/2: MBOAT1 (112962947), 112975179; lysophosphatidic acid acyltransferase / lysophosphatidylinositol acyltransferase: AGPAT3 (112961492), AGPAT4 (112972875); lysophosphatidiate acyltransferase: AGPAT5 (112977046).
(3) Phosphatidate <=> 1,2-Diacyl-sn-glycerol. Phosphatidate + H2O <=> 1,2-Diacyl-sn-glycerol + Orthophosphate (R02239, EC 3.1.3.4). Catalysed by phospholipid phosphatase: PLPP1 (112964502), PLPP3 (112972833), PLPP2 (112973892); phosphatidate phosphatase LPIN: LPIN2 (112968367), LPIN3 (112971415), LPIN1 (112972523).
(4) 1,2-Diacyl-sn-glycerol <=> Triacylglycerol. Triacylglycerol + CoA <=> 1,2-Diacyl-sn-glycerol + Acyl-CoA (R02251, EC 2.3.1.20). Catalysed by diacylglycerol O-acyltransferase 1: DGAT1 (112976662); diacylglycerol O-acyltransferase 2: 112966308, DGAT2 (112970398).

[UDP-GlcNAc biosynthesis, eukaryotes, Fru-6P => UDP-GlcNAc (module M00892, complete in this genome)]
(1) D-Fructose 6-phosphate <=> D-Glucosamine 6-phosphate. L-Glutamine + D-Fructose 6-phosphate <=> L-Glutamate + D-Glucosamine 6-phosphate (R00768, EC 2.6.1.16). Catalysed by glutamine---fructose-6-phosphate transaminase (isomerizing): GFPT2 (112964807), GFPT1 (112973651).
(2) D-Glucosamine 6-phosphate <=> N-Acetyl-D-glucosamine 6-phosphate. Acetyl-CoA + D-Glucosamine 6-phosphate <=> CoA + N-Acetyl-D-glucosamine 6-phosphate (R02058, EC 2.3.1.4). Catalysed by glucosamine-phosphate N-acetyltransferase: GNPNAT1 (112961253).
(3) N-Acetyl-D-glucosamine 6-phosphate <=> N-Acetyl-alpha-D-glucosamine 1-phosphate (R08193, EC 5.4.2.3). Catalysed by phosphoacetylglucosamine mutase: PGM3 (112972959).
(4) N-Acetyl-alpha-D-glucosamine 1-phosphate <=> UDP-N-acetyl-alpha-D-glucosamine. UTP + N-Acetyl-alpha-D-glucosamine 1-phosphate <=> Diphosphate + UDP-N-acetyl-alpha-D-glucosamine (R00416, EC 2.7.7.23). Catalysed by UDP-N-acetylglucosamine/UDP-N-acetylgalactosamine diphosphorylase: UAP1L1 (112969741), UAP1 (112977123).

[Proline metabolism (module M00972, complete in this genome)]
(1) L-Ornithine <=> L-Glutamate 5-semialdehyde. L-Ornithine + 2-Oxoglutarate <=> L-Glutamate 5-semialdehyde + L-Glutamate (R00667, EC 2.6.1.13). Catalysed by ornithine--oxo-acid transaminase: OAT (112966033).
(2) L-Glutamate 5-semialdehyde <=> (S)-1-Pyrroline-5-carboxylate. L-Glutamate 5-semialdehyde <=> (S)-1-Pyrroline-5-carboxylate + H2O (R03314). Non-enzymatic.
(3) (S)-1-Pyrroline-5-carboxylate <=> L-Proline. L-Proline + NAD+ <=> (S)-1-Pyrroline-5-carboxylate + NADH + H+ (R01248, EC 1.5.1.2). Catalysed by pyrroline-5-carboxylate reductase: PYCR3 (112967925), PYCR1 (112974800). Alternatively: L-Proline + NADP+ <=> (S)-1-Pyrroline-5-carboxylate + NADPH + H+ (R01251, EC 1.5.1.2). Catalysed by pyrroline-5-carboxylate reductase: PYCR3, PYCR1.
(4) L-Proline <=> (S)-1-Pyrroline-5-carboxylate. L-Proline + Quinone <=> (S)-1-Pyrroline-5-carboxylate + Hydroquinone (R01253, EC 1.5.5.2). Catalysed by proline dehydrogenase: 112973901.

[GPI-anchor remodeling (module M00983, complete in this genome)]
(1) C22970 <=> C22971. C22970 + H2O <=> C22971 + Hexadecanoic acid (R13398, EC 3.-.-.-). Catalysed by GPI inositol-deacylase: PGAP1 (112973589).
(2) C22971 <=> C22963. C22971 + H2O <=> C22963 + Ethanolamine phosphate (R13399, EC 3.1.-.-). Catalysed by ethanolamine phosphate phosphodiesterase: MPPE1 (112964660).
(3) C22963 <=> C22964. C22963 + H2O <=> C22964 + Unsaturated fatty acid (R13394, EC 3.1.1.-). Catalysed by post-GPI attachment to proteins factor 3: PGAP3 (112969553).
(4) C22964 <=> C22965. C22964 + Stearoyl-CoA <=> C22965 + CoA (R13396, EC 2.3.1.-). Catalysed by post-GPI attachment to proteins factor 2: PGAP2 (112978635).

[Serine biosynthesis, glycerate-3P => serine (module M00020, complete in this genome)]
(1) 3-Phospho-D-glycerate <=> 3-Phosphonooxypyruvate. 3-Phospho-D-glycerate + NAD+ <=> 3-Phosphonooxypyruvate + NADH + H+ (R01513, EC 1.1.1.95). Catalysed by D-3-phosphoglycerate dehydrogenase / 2-oxoglutarate reductase: PHGDH (112977164).
(2) 3-Phosphonooxypyruvate <=> O-Phospho-L-serine. O-Phospho-L-serine + 2-Oxoglutarate <=> 3-Phosphonooxypyruvate + L-Glutamate (R04173, EC 2.6.1.52). Catalysed by phosphoserine aminotransferase: PSAT1 (112965402).
(3) O-Phospho-L-serine <=> L-Serine. O-Phospho-L-serine + H2O <=> L-Serine + Orthophosphate (R00582, EC 3.1.3.3). Catalysed by phosphoserine phosphatase: PSPH (112978574).

[GABA (gamma-Aminobutyrate) shunt (module M00027, complete in this genome)]
(1) L-Glutamate <=> 4-Aminobutanoate. L-Glutamate <=> 4-Aminobutanoate + CO2 (R00261, EC 4.1.1.15). Catalysed by glutamate decarboxylase: GAD1 (112963922), GAD2 (112966072).
(2) 4-Aminobutanoate <=> Succinate semialdehyde. 4-Aminobutanoate + 2-Oxoglutarate <=> Succinate semialdehyde + L-Glutamate (R01648, EC 2.6.1.19). Catalysed by 4-aminobutyrate aminotransferase / (S)-3-amino-2-methylpropionate transaminase: ABAT (112967388).
(3) Succinate semialdehyde <=> Succinate. Succinate semialdehyde + NAD+ + H2O <=> Succinate + NADH + H+ (R00713, EC 1.2.1.24). Catalysed by succinate-semialdehyde dehydrogenase: ALDH5A1 (112972793).

[C10-C20 isoprenoid biosynthesis, non-plant eukaryotes (module M00367, complete in this genome)]
(1) Dimethylallyl diphosphate + Isopentenyl diphosphate <=> Geranyl diphosphate. Dimethylallyl diphosphate + Isopentenyl diphosphate <=> Diphosphate + Geranyl diphosphate (R01658, EC 2.5.1.1). Catalysed by farnesyl diphosphate synthase: FDPS (112978223); geranylgeranyl diphosphate synthase, type III: GGPS1 (112964538).
(2) Geranyl diphosphate + Isopentenyl diphosphate <=> trans,trans-Farnesyl diphosphate. Geranyl diphosphate + Isopentenyl diphosphate <=> Diphosphate + trans,trans-Farnesyl diphosphate (R02003, EC 2.5.1.10). Catalysed by farnesyl diphosphate synthase: FDPS; geranylgeranyl diphosphate synthase, type III: GGPS1.
(3) trans,trans-Farnesyl diphosphate + Isopentenyl diphosphate <=> Geranylgeranyl diphosphate. trans,trans-Farnesyl diphosphate + Isopentenyl diphosphate <=> Diphosphate + Geranylgeranyl diphosphate (R02061, EC 2.5.1.29). Catalysed by geranylgeranyl diphosphate synthase, type III: GGPS1.

[Inositol phosphate metabolism, Ins(1,3,4)P3 => phytate (module M00132, complete in this genome)]
(1) 1D-myo-Inositol 1,3,4-trisphosphate <=> 1D-myo-Inositol 1,3,4,6-tetrakisphosphate. ATP + 1D-myo-Inositol 1,3,4-trisphosphate <=> ADP + 1D-myo-Inositol 1,3,4,6-tetrakisphosphate (R03429, EC 2.7.1.159). Catalysed by inositol-1,3,4-trisphosphate 5/6-kinase / inositol-tetrakisphosphate 1-kinase: ITPK1 (112972647).
(2) 1D-myo-Inositol 1,3,4,6-tetrakisphosphate <=> 1D-myo-Inositol 1,3,4,5,6-pentakisphosphate. ATP + 1D-myo-Inositol 1,3,4,6-tetrakisphosphate <=> ADP + 1D-myo-Inositol 1,3,4,5,6-pentakisphosphate (R03478, EC 2.7.1.140). Catalysed by inositol-polyphosphate multikinase: IPMK (112969800).
(3) 1D-myo-Inositol 1,3,4,5,6-pentakisphosphate <=> Phytic acid. Phytic acid + ADP <=> 1D-myo-Inositol 1,3,4,5,6-pentakisphosphate + ATP (R05202, EC 2.7.1.158). Catalysed by inositol-pentakisphosphate 2-kinase: IPPK (112963784).

[Glycosaminoglycan biosynthesis, chondroitin sulfate backbone (module M00058, complete in this genome)]
(1) (Gal)2 (GlcA)1 (Xyl)1 (Ser)1 <=> (Gal)2 (GalNAc)1 (GlcA)1 (Xyl)1 (Ser)1. UDP-N-acetyl-D-galactosamine + G00157 <=> UDP + G00158 (R05929, EC 2.4.1.174). Catalysed by chondroitin sulfate N-acetylgalactosaminyltransferase 1/2: CSGALNACT1 (112972176), CSGALNACT2 (112973043).
(2) (Gal)2 (GalNAc)1 (GlcA)1 (Xyl)1 (Ser)1 <=> (Gal)2 (GalNAc)1 (GlcA)2 (Xyl)1 (Ser)1. UDP-D-glucuronate + G00158 <=> UDP + G00159 (R05931, EC 2.4.1.226). Catalysed by chondroitin polymerizing factor: CHPF (112972051); chondroitin polymerizing factor 2: CHPF2 (112976168); chondroitin sulfate synthase: CHSY3 (112961630), CHSY1 (112970401).
(3) (Gal)2 (GalNAc)1 (GlcA)2 (Xyl)1 (Ser)1 <=> (Gal)2 (GalNAc)2 (GlcA)2 (Xyl)1 (Ser)1. UDP-N-acetyl-D-galactosamine + G00159 <=> UDP + G00160 (R05932, EC 2.4.1.175). Catalysed by chondroitin polymerizing factor: CHPF; chondroitin sulfate synthase: CHSY3, CHSY1.

[Glycosaminoglycan biosynthesis, heparan sulfate backbone (module M00059, complete in this genome)]
(1) (Gal)2 (GlcA)1 (Xyl)1 (Ser)1 <=> (Gal)2 (GlcA)1 (GlcNAc)1 (Xyl)1 (Ser)1. UDP-N-acetyl-D-glucosamine + G00157 <=> UDP + G00162 (R05930, EC 2.4.1.223). Catalysed by alpha-1,4-N-acetylglucosaminyltransferase EXTL2: EXTL2 (112966831); alpha-1,4-N-acetylglucosaminyltransferase EXTL3: EXTL3 (112966640).
(2) (Gal)2 (GlcA)1 (GlcNAc)1 (Xyl)1 (Ser)1 <=> (Gal)2 (GlcA)2 (GlcNAc)1 (Xyl)1 (Ser)1. UDP-D-glucuronate + G00162 <=> UDP + G00163 (R05935, EC 2.4.1.225). Catalysed by glucuronyl/N-acetylglucosaminyl transferase EXT1: EXT1 (112960952), EXTL1 (112964418), 112972955; glucuronyl/N-acetylglucosaminyl transferase EXT2: EXT2 (112978433).
(3) (Gal)2 (GlcA)2 (GlcNAc)1 (Xyl)1 (Ser)1 <=> (Gal)2 (GlcA)2 (GlcNAc)2 (Xyl)1 (Ser)1. UDP-N-acetyl-D-glucosamine + G00163 <=> UDP + G00164 (R05936, EC 2.4.1.224). Catalysed by alpha-1,4-N-acetylglucosaminyltransferase EXTL3: EXTL3.

[Creatine pathway (module M00047, complete in this genome)]
(1) L-Arginine <=> Guanidinoacetate. L-Arginine + Glycine <=> L-Ornithine + Guanidinoacetate (R00565, EC 2.1.4.1). Catalysed by glycine amidinotransferase: GATM (112963479).
(2) Guanidinoacetate <=> Creatine. S-Adenosyl-L-methionine + Guanidinoacetate <=> S-Adenosyl-L-homocysteine + Creatine (R01883, EC 2.1.1.2). Catalysed by guanidinoacetate N-methyltransferase: GAMT (112965667).
(3) Creatine <=> Phosphocreatine. ATP + Creatine <=> ADP + Phosphocreatine (R01881, EC 2.7.3.2). Catalysed by creatine kinase: CKMT2 (112968333), CKB (112972686), 112976287; creatine kinase M-type: CKM (112962242).
(4) Phosphocreatine <=> Creatinine. Phosphocreatine <=> Creatinine + Orthophosphate (R07420). Non-enzymatic.

[Proline biosynthesis, glutamate => proline (module M00015, complete in this genome)]
(1) L-Glutamate <=> L-Glutamyl 5-phosphate. ATP + L-Glutamate <=> ADP + L-Glutamyl 5-phosphate (R00239, EC 2.7.2.11). Catalysed by delta-1-pyrroline-5-carboxylate synthetase: ALDH18A1 (112966010).
(2) L-Glutamyl 5-phosphate <=> L-Glutamate 5-semialdehyde. L-Glutamate 5-semialdehyde + Orthophosphate + NADP+ <=> L-Glutamyl 5-phosphate + NADPH + H+ (R03313, EC 1.2.1.41). Catalysed by delta-1-pyrroline-5-carboxylate synthetase: ALDH18A1.
(3) L-Glutamate 5-semialdehyde <=> (S)-1-Pyrroline-5-carboxylate. L-Glutamate 5-semialdehyde <=> (S)-1-Pyrroline-5-carboxylate + H2O (R03314). Non-enzymatic.
(4) (S)-1-Pyrroline-5-carboxylate <=> L-Proline. Reaction R01251 (PYCR3, PYCR1), as in step 3 of module M00972.

[Acylglycerol degradation (module M00098, complete in this genome)]
(1) Triacylglycerol <=> 1,2-Diacyl-sn-glycerol. Triacylglycerol + H2O <=> 1,2-Diacyl-sn-glycerol + Fatty acid (R02250, EC 3.1.1.3). Catalysed by bile salt-stimulated lipase: CEL (112964232); pancreatic triacylglycerol lipase: 112967987; pancreatic lipase-related protein 3: 112967936, 112967938; patatin-like phospholipase domain-containing protein 2: PNPLA2 (112962696), 112967076; hepatic triacylglycerol lipase: LIPC (112974734); endothelial lipase: LIPG (112978625).
(2) 1,2-Diacyl-sn-glycerol <=> 1-Acylglycerol. 1,2-Diacyl-sn-glycerol + H2O <=> 1-Acylglycerol + Fatty acid (R02687, EC 3.1.1.3). Catalysed by bile salt-stimulated lipase: CEL; pancreatic triacylglycerol lipase: 112967987; pancreatic lipase-related protein 3: 112967936, 112967938; patatin-like phospholipase domain-containing protein 2: PNPLA2, 112967076; hepatic triacylglycerol lipase: LIPC; endothelial lipase: LIPG.
(3) 1-Acylglycerol <=> Glycerol. 1-Acylglycerol + H2O <=> Glycerol + Fatty acid (R01351, EC 3.1.1.23). Catalysed by acylglycerol lipase: MGLL (112960626).

[Propanoyl-CoA metabolism, propanoyl-CoA => succinyl-CoA (module M00741, complete in this genome)]
(1) Propanoyl-CoA <=> (S)-Methylmalonyl-CoA. ATP + Propanoyl-CoA + HCO3- <=> ADP + Orthophosphate + (S)-Methylmalonyl-CoA (R01859, EC 6.4.1.3). Catalysed by propionyl-CoA carboxylase alpha subunit: 112966437; propionyl-CoA carboxylase beta subunit: PCCB (112970781).
(2) (S)-Methylmalonyl-CoA <=> (R)-Methylmalonyl-CoA. (R)-Methylmalonyl-CoA <=> (S)-Methylmalonyl-CoA (R02765, EC 5.1.99.1). Catalysed by methylmalonyl-CoA/ethylmalonyl-CoA epimerase: MCEE (112962843).
(3) (R)-Methylmalonyl-CoA <=> Succinyl-CoA (R00833, EC 5.4.99.2). Catalysed by methylmalonyl-CoA mutase: MMUT (112960928).

[Betaine biosynthesis, choline => betaine (module M00555, complete in this genome)]
(1) Choline <=> Betaine aldehyde. Choline + Acceptor <=> Betaine aldehyde + Reduced acceptor (R01025, EC 1.1.99.1). Catalysed by choline dehydrogenase: CHDH (112971441).
(2) Betaine aldehyde <=> Betaine. Betaine aldehyde + NAD+ + H2O <=> Betaine + NADH + 2 H+ (R02565, EC 1.2.1.8). Catalysed by aldehyde dehydrogenase family 7 member A1: ALDH7A1 (112961617). Alternatively: Betaine aldehyde + NADP+ + H2O <=> Betaine + NADPH + 2 H+ (R02566, EC 1.2.1.8). Catalysed by aldehyde dehydrogenase family 7 member A1: ALDH7A1.

[Glycosphingolipid biosynthesis, ganglio series, LacCer => GT3 (module M00069, complete in this genome)]
(1) Lactosylceramide <=> GM3. CMP-N-acetylneuraminate + Lactosylceramide <=> CMP + GM3 (R05937, EC 2.4.3.9). Catalysed by lactosylceramide alpha-2,3-sialyltransferase (sialyltransferase 9): ST3GAL5 (112965547).
(2) GM3 <=> GD3. CMP-N-acetylneuraminate + GM3 <=> CMP + GD3 (R05940, EC 2.4.3.8). Catalysed by alpha-N-acetylneuraminate alpha-2,8-sialyltransferase (sialyltransferase 8A): ST8SIA1 (112966614).
(3) GD3 <=> GT3. CMP-N-acetylneuraminate + GD3 <=> CMP + GT3 (R05947, EC 2.4.3.8). Catalysed by alpha-N-acetyl-neuraminate alpha-2,8-sialyltransferase (sialyltransferase 8E): ST8SIA5 (112975840); alpha-N-acetylneuraminate alpha-2,8-sialyltransferase (sialyltransferase 8A): ST8SIA1.

[Phosphatidylcholine (PC) biosynthesis, choline => PC (module M00090, complete in this genome)]
(1) Choline <=> Choline phosphate. ATP + Choline <=> ADP + Choline phosphate (R01021, EC 2.7.1.32). Catalysed by choline/ethanolamine kinase: CHKA (112962702), CHKB (112968670).
(2) Choline phosphate <=> CDP-choline. CTP + Choline phosphate <=> Diphosphate + CDP-choline (R01890, EC 2.7.7.15). Catalysed by choline-phosphate cytidylyltransferase: PCYT1A (112968528), PCYT1B (112970727).
(3) CDP-choline <=> Phosphatidylcholine. CDP-choline + 1,2-Diacyl-sn-glycerol <=> CMP + Phosphatidylcholine (R01321, EC 2.7.8.2). Catalysed by diacylglycerol cholinephosphotransferase: CHPT1 (112974685); choline/ethanolamine phosphotransferase: CEPT1 (112965104).

[Phosphatidylcholine (PC) biosynthesis, PE => PC (module M00091, complete in this genome)]
(1) Phosphatidylethanolamine <=> Phosphatidyl-N-methylethanolamine. S-Adenosyl-L-methionine + Phosphatidylethanolamine <=> S-Adenosyl-L-homocysteine + Phosphatidyl-N-methylethanolamine (R02056, EC 2.1.1.17). Catalysed by phosphatidylethanolamine/phosphatidyl-N-methylethanolamine N-methyltransferase: PEMT (112974385).
(2) Phosphatidyl-N-methylethanolamine <=> Phosphatidyl-N-dimethylethanolamine. S-Adenosyl-L-methionine + Phosphatidyl-N-methylethanolamine <=> S-Adenosyl-L-homocysteine + Phosphatidyl-N-dimethylethanolamine (R03424, EC 2.1.1.71). Catalysed by phosphatidylethanolamine/phosphatidyl-N-methylethanolamine N-methyltransferase: PEMT.
(3) Phosphatidyl-N-dimethylethanolamine <=> Phosphatidylcholine. S-Adenosyl-L-methionine + Phosphatidyl-N-dimethylethanolamine <=> S-Adenosyl-L-homocysteine + Phosphatidylcholine (R01320, EC 2.1.1.71). Catalysed by phosphatidylethanolamine/phosphatidyl-N-methylethanolamine N-methyltransferase: PEMT.

[Phosphatidylethanolamine (PE) biosynthesis, ethanolamine => PE (module M00092, complete in this genome)]
(1) Ethanolamine <=> Ethanolamine phosphate. ATP + Ethanolamine <=> ADP + Ethanolamine phosphate (R01468, EC 2.7.1.82). Catalysed by ethanolamine kinase: ETNK1 (112966592), ETNK2 (112971658); choline/ethanolamine kinase: CHKA, CHKB.
(2) Ethanolamine phosphate <=> CDP-ethanolamine. CTP + Ethanolamine phosphate <=> Diphosphate + CDP-ethanolamine (R02038, EC 2.7.7.14). Catalysed by ethanolamine-phosphate cytidylyltransferase: PCYT2 (112974757).
(3) CDP-ethanolamine <=> Phosphatidylethanolamine. CDP-ethanolamine + 1,2-Diacyl-sn-glycerol <=> CMP + Phosphatidylethanolamine (R02057, EC 2.7.8.1). Catalysed by ethanolaminephosphotransferase: SELENOI (112962126), 112965441; choline/ethanolamine phosphotransferase: CEPT1.

[Glycogen biosynthesis, glucose-1P => glycogen/starch (module M00854, complete in this genome)]
(1) D-Glucose 1-phosphate <=> UDP-glucose. Reaction R00289 (UGP2), as in step 1 of module M00129.
